A KEGG organism pathway
Organism: Malania oleifera (Eukaryotes > Plants > Eudicots > Ximeniaceae) (part 7 of 13)
Derived from the reference map by orthology, which does not show that the pathway is active here.

## Reaction sequence 102
6. Thiamin monophosphate <=> Thiamine. Thiamin monophosphate + H2O <=> Thiamine + Orthophosphate (R02135, EC 3.1.3.100). Catalysed by ribosome biogenesis GTPase / thiamine phosphate phosphatase: 131144735; thiamine phosphate phosphatase / amino-HMP aminohydrolase: 131154363, 131155758.
7. Thiamine <=> Thiamin diphosphate. ATP + Thiamine <=> AMP + Thiamin diphosphate (R00619, EC 2.7.6.2). Catalysed by thiamine pyrophosphokinase: 131156137.

## Reaction sequence 103 (genes listed for only part of it)
1. Ammonia <=> L-Glutamine. ATP + L-Glutamate + Ammonia <=> ADP + Orthophosphate + L-Glutamine (R00253, EC 6.3.1.2). Catalysed by glutamine synthetase: 131154365, 131159354.
2. L-Glutamine <=> Carbamoyl phosphate. 2 ATP + L-Glutamine + HCO3- + H2O <=> 2 ADP + Orthophosphate + L-Glutamate + Carbamoyl phosphate (R00575, EC 6.3.5.5). Catalysed by carbamoyl-phosphate synthase large subunit: 131149836, 131149837; carbamoyl-phosphate synthase small subunit: 131154220.
3. Carbamoyl phosphate <=> L-Citrulline. Reaction R01398 (131163050), as in step 1 of reaction sequence 78.
4. L-Citrulline <=> N-(L-Arginino)succinate. Reaction R01954 (131159469), as in step 2 of reaction sequence 78.
5. N-(L-Arginino)succinate <=> L-Arginine. Reaction R01086 (131161983), as in step 3 of reaction sequence 78.
6. L-Arginine <=> CO2 + Ammonia. Reaction R13308. No gene is listed for this step.

## Reaction sequence 104 (genes listed for only part of it)
1. D-Glucose 1-phosphate <=> UDP-glucose. Reaction R00289 (131144795, 131160127, 131162338, 131166360), as in step 1 of reaction sequence 48.
2. UDP-glucose <=> UDP-glucuronate. Reaction R00286 (131143703, 131146364, 131147152), as in step 1 of reaction sequence 79.
3. UDP-glucuronate <=> beta-D-Glucuronoside. Reaction R01383. No gene is listed for this step.
4. beta-D-Glucuronoside <=> D-Glucuronate. Reaction R01478. No gene is listed for this step.
5. D-Glucuronate <=> L-Gulonate. L-Gulonate + NADP+ <=> D-Glucuronate + NADPH + H+ (R01481, EC 1.1.1.2). Catalysed by alcohol dehydrogenase (NADP+): 131153518, 131159856, 131159858, 131168399.
6. L-Gulonate <=> L-Gulono-1,4-lactone. Reaction R02933. No gene is listed for this step.
7. L-Gulono-1,4-lactone => Ascorbate. L-Gulono-1,4-lactone + Oxygen <=> L-xylo-Hexulonolactone + Hydrogen peroxide (R03184, EC 1.1.3.8). Catalysed by L-gulonolactone oxidase: 131166076. Then: Ascorbate <=> L-xylo-Hexulonolactone (R00647). Non-enzymatic. Alternatively: L-Gulono-1,4-lactone + Oxygen <=> Ascorbate + Hydrogen peroxide (R10053, EC 1.1.3.8). Catalysed by L-gulonolactone oxidase: 131166076.

## Reaction sequence 105 (genes listed for only part of it)
1. L-Valine <=> 3-Methyl-2-oxobutanoic acid. Reaction R01214 (131146290, 131161839), as in step 5 of reaction sequence 11.
2. 3-Methyl-2-oxobutanoic acid <=> 2-Dehydropantoate. 5,10-Methylenetetrahydrofolate + 3-Methyl-2-oxobutanoic acid + H2O <=> Tetrahydrofolate + 2-Dehydropantoate (R01226, EC 2.1.2.11). Catalysed by 3-methyl-2-oxobutanoate hydroxymethyltransferase: 131165995, 131165996, 131166672.
3. 2-Dehydropantoate <=> (R)-Pantoate. Reaction R02472. No gene is listed for this step.
4. New starting compound: L-Aspartate <=> beta-Alanine. L-Aspartate <=> beta-Alanine + CO2 (R00489, EC 4.1.1.15). Catalysed by glutamate decarboxylase: 131154271, 131158134, 131159717, 131163116.
5. (R)-Pantoate + beta-Alanine <=> Pantothenate. ATP + (R)-Pantoate + beta-Alanine <=> AMP + Diphosphate + Pantothenate (R02473, EC 6.3.2.1). Catalysed by pantoate--beta-alanine ligase: 131155472.

## Reaction sequence 106 (genes listed for only part of it)
1. Pantothenate <=> D-4'-Phosphopantothenate. Reaction R03018. No gene is listed for this step.
2. D-4'-Phosphopantothenate <=> (R)-4'-Phosphopantothenoyl-L-cysteine. ATP + D-4'-Phosphopantothenate + L-Cysteine <=> AMP + Diphosphate + (R)-4'-Phosphopantothenoyl-L-cysteine (R04230, EC 6.3.2.51). Catalysed by phosphopantothenate---cysteine ligase (ATP): 131161366.
3. (R)-4'-Phosphopantothenoyl-L-cysteine <=> Pantetheine 4'-phosphate. (R)-4'-Phosphopantothenoyl-L-cysteine <=> Pantetheine 4'-phosphate + CO2 (R03269, EC 4.1.1.36). Catalysed by phosphopantothenoylcysteine decarboxylase: 131159496.
4. Pantetheine 4'-phosphate <=> Dephospho-CoA. ATP + Pantetheine 4'-phosphate <=> Diphosphate + Dephospho-CoA (R03035, EC 2.7.7.3). Catalysed by pantetheine-phosphate adenylyltransferase: 131156591.
5. Dephospho-CoA <=> CoA. ATP + Dephospho-CoA <=> ADP + CoA (R00130, EC 2.7.1.24). Catalysed by dephospho-CoA kinase: 131156155.

## Reaction sequence 107 (genes listed for only part of it)
1. (6Z,9Z,12Z,15Z,18Z,21Z)-Tetracosahexaenoyl-CoA => (2E,6Z,9Z,12Z,15Z,18Z,21Z)-Tetracosaheptaenoyl-CoA. (6Z,9Z,12Z,15Z,18Z,21Z)-Tetracosahexaenoyl-CoA + Oxygen <=> (2E,6Z,9Z,12Z,15Z,18Z,21Z)-Tetracosaheptaenoyl-CoA + Hydrogen peroxide (R07934, EC 1.3.3.6). Catalysed by acyl-CoA oxidase: 131148471, 131159470, 131163762, 131168028, 131168218.
2. (2E,6Z,9Z,12Z,15Z,18Z,21Z)-Tetracosaheptaenoyl-CoA => (3R,6Z,9Z,12Z,15Z,18Z,21Z)-3-Hydroxytetracosahexaenoyl-CoA. Reaction R07935. No gene is listed for this step.
3. (3R,6Z,9Z,12Z,15Z,18Z,21Z)-3-Hydroxytetracosahexaenoyl-CoA => (6Z,9Z,12Z,15Z,18Z,21Z)-3-Oxotetracosahexaenoyl-CoA. Reaction R07936. No gene is listed for this step.
4. (6Z,9Z,12Z,15Z,18Z,21Z)-3-Oxotetracosahexaenoyl-CoA => (4Z,7Z,10Z,13Z,16Z,19Z)-Docosahexaenoyl-CoA. (4Z,7Z,10Z,13Z,16Z,19Z)-Docosahexaenoyl-CoA + Acetyl-CoA <=> CoA + (6Z,9Z,12Z,15Z,18Z,21Z)-3-Oxotetracosahexaenoyl-CoA (R07937, EC 2.3.1.16). Catalysed by acetyl-CoA acyltransferase 1: 131152395, 131155544.
5. New starting compound: (6Z,9Z,12Z,15Z,18Z)-Tetracosapentaenoyl-CoA => (2E,6Z,9Z,12Z,15Z,18Z)-Tetracosahexaenoyl-CoA. (6Z,9Z,12Z,15Z,18Z)-Tetracosapentaenoyl-CoA + Oxygen <=> (2E,6Z,9Z,12Z,15Z,18Z)-Tetracosahexaenoyl-CoA + Hydrogen peroxide (R07950, EC 1.3.3.6). Catalysed by acyl-CoA oxidase: 131148471, 131159470, 131163762, 131168028, 131168218.
6. (2E,6Z,9Z,12Z,15Z,18Z)-Tetracosahexaenoyl-CoA => (3R,6Z,9Z,12Z,15Z,18Z)-3-Hydroxytetracosapentaenoyl-CoA. Reaction R07951. No gene is listed for this step.
7. (3R,6Z,9Z,12Z,15Z,18Z)-3-Hydroxytetracosapentaenoyl-CoA => (6Z,9Z,12Z,15Z,18Z)-3-Oxotetracosapentaenoyl-CoA. Reaction R07952. No gene is listed for this step.
8. (6Z,9Z,12Z,15Z,18Z)-3-Oxotetracosapentaenoyl-CoA => (4Z,7Z,10Z,13Z,16Z)-Docosapentaenoyl-CoA. (4Z,7Z,10Z,13Z,16Z)-Docosapentaenoyl-CoA + Acetyl-CoA <=> CoA + (6Z,9Z,12Z,15Z,18Z)-3-Oxotetracosapentaenoyl-CoA (R07953, EC 2.3.1.16). Catalysed by acetyl-CoA acyltransferase 1: 131152395, 131155544.

## Reaction sequence 108 (genes listed for only part of it)
1. L-Methionine <=> S-Adenosyl-L-methionine. Reaction R00177 (131151677, 131154395, 131155558, 131168100), as in step 1 of reaction sequence 17.
2. S-Adenosyl-L-methionine <=> Nicotianamine. 3 S-Adenosyl-L-methionine <=> 3 5'-Methylthioadenosine + Nicotianamine (R00075, EC 2.5.1.43). Catalysed by nicotianamine synthase: 131153219, 131153625.
3. Nicotianamine <=> 3''-Deamino-3''-oxonicotianamine. Reaction R07277. No gene is listed for this step.
4. 3''-Deamino-3''-oxonicotianamine <=> 2'-Deoxymugineic acid. 2'-Deoxymugineic acid + NAD+ <=> 3''-Deamino-3''-oxonicotianamine + NADH + H+ (R07141, EC 1.1.1.285). Catalysed by 3''-deamino-3''-oxonicotianamine reductase: 131156524, 131156525. Alternatively: 2'-Deoxymugineic acid + NADP+ <=> 3''-Deamino-3''-oxonicotianamine + NADPH + H+ (R07142, EC 1.1.1.285). Catalysed by 3''-deamino-3''-oxonicotianamine reductase: 131156524, 131156525.
5. 2'-Deoxymugineic acid <=> Mugineic acid. Reaction R07185. No gene is listed for this step.
6. Mugineic acid <=> 3-Epihydroxymugineic acid. Reaction R07186. No gene is listed for this step.
7. From the product of step 4: 2'-Deoxymugineic acid <=> 3-Epihydroxy-2'-deoxymugineic acid. Reaction R07187. No gene is listed for this step.
8. 3-Epihydroxy-2'-deoxymugineic acid <=> 3-Epihydroxymugineic acid. Reaction R12826. No gene is listed for this step.

## Reaction sequence 109 (genes listed for only part of it)
1. 3-Methyl-2-oxobutanoic acid <=> 2-Dehydropantoate. Reaction R01226 (131165995, 131165996, 131166672), as in step 2 of reaction sequence 105.
2. 2-Dehydropantoate <=> (R)-Pantoate. Reaction R02472. No gene is listed for this step.
3. New starting compound: Spermine <=> 3-Aminopropanal. Spermine + Oxygen + H2O <=> Spermidine + 3-Aminopropanal + Hydrogen peroxide (R09076, EC 1.5.3.16, 1.5.3.17). Catalysed by spermine oxidase: 131158410; polyamine oxidase: 131165003; polyamine oxidase: 131147679, 131160319.
4. 3-Aminopropanal <=> beta-Alanine. 3-Aminopropanal + NAD+ + H2O <=> beta-Alanine + NADH + H+ (R00904, EC 1.2.1.3). Catalysed by aldehyde dehydrogenase (NAD+): 131144348, 131145464, 131147861, 131148976, 131160208, 131161962, 131164840, 131168043.
5. (R)-Pantoate + beta-Alanine <=> Pantothenate. Reaction R02473 (131155472), as in step 5 of reaction sequence 105.

## Reaction sequence 110
1. Chorismate <=> Prephenate. Reaction R01715 (131143975, 131150855, 131150856, 131150857, 131165398), as in step 1 of reaction sequence 59.
2. Prephenate <=> Phenylpyruvate. Prephenate <=> Phenylpyruvate + H2O + CO2 (R01373, EC 4.2.1.51, 4.2.1.91). Catalysed by arogenate/prephenate dehydratase: 131147960, 131152780, 131167100.
3. Phenylpyruvate <=> L-Phenylalanine. L-Phenylalanine + 2-Oxoglutarate <=> Phenylpyruvate + L-Glutamate (R00694, EC 2.6.1.1, 2.6.1.5, 2.6.1.9). Catalysed by aspartate aminotransferase, chloroplastic: 131152208; tyrosine aminotransferase: 131147650, 131149740; histidinol-phosphate aminotransferase: 131161505; aspartate aminotransferase, cytoplasmic: 131150581, 131158838; aspartate aminotransferase, mitochondrial: 131149602, 131160540; bifunctional aspartate aminotransferase and glutamate/aspartate-prephenate aminotransferase: 131159196.

## Reaction sequence 111 (genes listed for only part of it)
1. L-Methionine <=> S-Adenosyl-L-methionine. Reaction R00177 (131151677, 131154395, 131155558, 131168100), as in step 1 of reaction sequence 17.
2. S-Adenosyl-L-methionine <=> S-Adenosyl-L-homocysteine. S-Adenosyl-L-methionine + DNA cytosine <=> S-Adenosyl-L-homocysteine + 5-Methylcytosine in DNA (R04858, EC 2.1.1.37). Catalysed by DNA (cytosine-5)-methyltransferase 1: 131160260, 131160386, 131167974; DNA (cytosine-5)-methyltransferase 3: 131154230.
3. S-Adenosyl-L-homocysteine <=> L-Homocysteine. S-Adenosyl-L-homocysteine + H2O <=> Adenosine + L-Homocysteine (R00192, EC 3.13.2.1). Catalysed by adenosylhomocysteinase: 131150243.
4. L-Serine + L-Homocysteine <=> L-Cystathionine. Reaction R01290. No gene is listed for this step.

## Reaction sequence 112 (genes listed for only part of it)
1. D-Ribulose 5-phosphate <=> D-Arabinose 5-phosphate. D-Arabinose 5-phosphate <=> D-Ribulose 5-phosphate (R01530, EC 5.3.1.13). Catalysed by arabinose-5-phosphate isomerase: 131155132.
2. D-Arabinose 5-phosphate <=> 3-Deoxy-D-manno-octulosonate 8-phosphate. 3-Deoxy-D-manno-octulosonate 8-phosphate + Orthophosphate <=> Phosphoenolpyruvate + D-Arabinose 5-phosphate + H2O (R03254, EC 2.5.1.55). Catalysed by 2-dehydro-3-deoxyphosphooctonate aldolase (KDO 8-P synthase): 131143775.
3. 3-Deoxy-D-manno-octulosonate 8-phosphate <=> 3-Deoxy-D-manno-octulosonate. Reaction R03350. No gene is listed for this step.
4. 3-Deoxy-D-manno-octulosonate <=> CMP-3-deoxy-D-manno-octulosonate. CTP + 3-Deoxy-D-manno-octulosonate <=> Diphosphate + CMP-3-deoxy-D-manno-octulosonate (R03351, EC 2.7.7.38). Catalysed by 3-deoxy-manno-octulosonate cytidylyltransferase (CMP-KDO synthetase): 131144884, 131163491.

## Reaction sequence 113 (genes listed for only part of it)
1. Pyruvate <=> (R)-2-Methylmalate. Reaction R07399. No gene is listed for this step.
2. (R)-2-Methylmalate <=> 2-Methylmaleate. (R)-2-Methylmalate <=> 2-Methylmaleate + H2O (R03896, EC 4.2.1.35). Catalysed by 3-isopropylmalate/(R)-2-methylmalate dehydratase large subunit: 131150703; 3-isopropylmalate/(R)-2-methylmalate dehydratase small subunit: 131163932.
3. 2-Methylmaleate <=> D-erythro-3-Methylmalate. 2-Methylmaleate + H2O <=> D-erythro-3-Methylmalate (R03898, EC 4.2.1.35). Catalysed by 3-isopropylmalate/(R)-2-methylmalate dehydratase large subunit: 131150703; 3-isopropylmalate/(R)-2-methylmalate dehydratase small subunit: 131163932.
4. D-erythro-3-Methylmalate <=> 2-Oxobutanoate. 2-Oxobutanoate + CO2 + NADH + H+ <=> D-erythro-3-Methylmalate + NAD+ (R00994, EC 1.1.1.85). Catalysed by 3-isopropylmalate dehydrogenase: 131157364.

## Reaction sequence 114 (genes listed for only part of it)
1. D-Galactose <=> alpha-D-Galactose (R10619, EC 5.1.3.3). Catalysed by aldose 1-epimerase: 131143822, 131146069, 131146425, 131160428.
2. alpha-D-Galactose <=> alpha-D-Galactose 1-phosphate. Reaction R01092. No gene is listed for this step.
3. alpha-D-Galactose 1-phosphate + UDP-glucose <=> UDP-alpha-D-galactose + D-Glucose 1-phosphate. UDP-glucose + alpha-D-Galactose 1-phosphate <=> D-Glucose 1-phosphate + UDP-alpha-D-galactose (R00955, EC 2.7.7.12). Catalysed by UDPglucose--hexose-1-phosphate uridylyltransferase: 131167872.
4. UDP-alpha-D-galactose <=> UDP-glucose. UDP-glucose <=> UDP-alpha-D-galactose (R00291, EC 5.1.3.2). Catalysed by UDP-glucose 4-epimerase: 131157022, 131163821.

## Reaction sequence 115 (genes listed for only part of it)
1. Keratan sulfate <=> (Gal)2 (GlcNAc)2 (S)3. Reaction R07805. No gene is listed for this step.
2. (Gal)2 (GlcNAc)2 (S)3 <=> (Gal)2 (GlcNAc)2 (S)2. Reaction R07806. No gene is listed for this step.
3. (Gal)2 (GlcNAc)2 (S)2 <=> (Gal)1 (GlcNAc)2 (S)2. G01977 + H2O <=> G13073 + D-Galactose (R07807, EC 3.2.1.23). Catalysed by beta-galactosidase: 131164927.
4. (Gal)1 (GlcNAc)2 (S)2 <=> (Gal)1 (GlcNAc)2 (S)1. Reaction R07808. No gene is listed for this step.
5. (Gal)1 (GlcNAc)2 (S)1 <=> (Gal)1 (GlcNAc)1 (S)1. G13074 + H2O <=> G01391 + N-Acetyl-D-glucosamine (R07809, EC 3.2.1.52). Catalysed by hexosaminidase: 131152066, 131153094, 131165581.
* Alternative to steps 4-5: (Gal)1 (GlcNAc)2 (S)2 <=> (Gal)1 (GlcNAc)1 (S)1. G13073 + H2O <=> G01391 + N-Acetyl-D-glucosamine 6-sulfate (R07810, EC 3.2.1.52). Catalysed by hexosaminidase: 131152066, 131153094, 131165581.

## Reaction sequence 116 (genes listed for only part of it)
1. Betaine <=> N,N-Dimethylglycine. Reaction R13016. No gene is listed for this step.
2. N,N-Dimethylglycine <=> Sarcosine. Reaction R01564 or R01565 or R13028. No gene is listed for this step.
3. Sarcosine <=> Glycine. Sarcosine + H2O + Oxygen <=> Glycine + Formaldehyde + Hydrogen peroxide (R00610, EC 1.5.3.1). Catalysed by sarcosine oxidase / L-pipecolate oxidase: 131151096.
4. Glycine <=> L-Serine. Reaction R00945 (131151895, 131154030, 131161634, 131164002, 131165584), as in step 6 of reaction sequence 14.
5. L-Serine <=> Pyruvate. L-Serine <=> Pyruvate + Ammonia (R00220, EC 4.3.1.19). Catalysed by threonine dehydratase: 131167294, 131167296.

## Reaction sequence 117 (genes listed for only part of it)
1. C22970 <=> C22971. C22970 + H2O <=> C22971 + Hexadecanoic acid (R13398, EC 3.-.-.-). Catalysed by GPI inositol-deacylase: 131167837.
2. C22971 <=> C22963. C22971 + H2O <=> C22963 + Ethanolamine phosphate (R13399, EC 3.1.-.-). Catalysed by ethanolamine phosphate phosphodiesterase: 131165858.
3. C22963 <=> C22964. C22963 + H2O <=> C22964 + Unsaturated fatty acid (R13394, EC 3.1.1.-). Catalysed by post-GPI attachment to proteins factor 3: 131146010.
4. C22964 <=> C22965. Reaction R13396. No gene is listed for this step.

## Reaction sequence 118 (genes listed for only part of it)
1. 1-Phosphatidyl-D-myo-inositol <=> 1-Phosphatidyl-1D-myo-inositol 4-phosphate. ATP + 1-Phosphatidyl-D-myo-inositol <=> ADP + 1-Phosphatidyl-1D-myo-inositol 4-phosphate (R03361, EC 2.7.1.67). Catalysed by phosphatidylinositol 4-kinase A: 131155765; phosphatidylinositol 4-kinase B: 131164790.
2. 1-Phosphatidyl-1D-myo-inositol 4-phosphate <=> 1-Phosphatidyl-D-myo-inositol 4,5-bisphosphate. ATP + 1-Phosphatidyl-1D-myo-inositol 4-phosphate <=> ADP + 1-Phosphatidyl-D-myo-inositol 4,5-bisphosphate (R03469, EC 2.7.1.68). Catalysed by 1-phosphatidylinositol-4-phosphate 5-kinase: 131162373, 131164162, 131164472, 131167273, 131168099.
3. 1-Phosphatidyl-D-myo-inositol 4,5-bisphosphate <=> D-myo-Inositol 1,4,5-trisphosphate. Reaction R03435. No gene is listed for this step.
4. D-myo-Inositol 1,4,5-trisphosphate <=> 1D-myo-Inositol 1,3,4,5-tetrakisphosphate. Reaction R03433. No gene is listed for this step.

## Reaction sequence 119 (genes listed for only part of it)
1. Choline <=> Choline phosphate. ATP + Choline <=> ADP + Choline phosphate (R01021, EC 2.7.1.32). Catalysed by choline/ethanolamine kinase: 131163669.
2. Choline phosphate <=> CDP-choline. CTP + Choline phosphate <=> Diphosphate + CDP-choline (R01890, EC 2.7.7.15). Catalysed by choline-phosphate cytidylyltransferase: 131148510.
3. CDP-choline <=> Phosphatidylcholine. Reaction R01321. No gene is listed for this step.

## Reaction sequence 120 (genes listed for only part of it)
1. Phosphatidate <=> CDP-diacylglycerol. CTP + Phosphatidate <=> Diphosphate + CDP-diacylglycerol (R01799, EC 2.7.7.41). Catalysed by phosphatidate cytidylyltransferase: 131152839, 131164671, 131166098.
2. CDP-diacylglycerol <=> Phosphatidylserine. Reaction R01800. No gene is listed for this step.
3. Phosphatidylserine <=> Phosphatidylethanolamine. Phosphatidylserine <=> Phosphatidylethanolamine + CO2 (R02055, EC 4.1.1.65). Catalysed by phosphatidylserine decarboxylase: 131156138, 131163338.

## Reaction sequence 121
1. Starch <=> D-Glucose 1-phosphate. Starch + Orthophosphate <=> Amylose + D-Glucose 1-phosphate (R02111, EC 2.4.1.1). Catalysed by glycogen phosphorylase: 131144155, 131147180, 131147727; 4-alpha-glucanotransferase: 131159684, 131160236.
2. D-Glucose 1-phosphate <=> D-Glucose 6-phosphate (R08639, EC 5.4.2.2). Catalysed by phosphoglucomutase: 131145979, 131152862.

## Reaction sequence 122
1. p-Coumaroyl-CoA <=> Isoliquiritigenin. p-Coumaroyl-CoA + 3 Malonyl-CoA + NADPH + H+ <=> Isoliquiritigenin + 4 CoA + 3 CO2 + NADP+ + H2O (R06568, EC 2.3.1.170). Catalysed by chalcone synthase: 131143529, 131152400.
2. Isoliquiritigenin <=> Liquiritigenin (R06556, EC 5.5.1.6). Catalysed by chalcone isomerase: 131165508, 131167055, 131167056.

## Further reactions
* trans-Hex-2-enoyl-CoA <=> Hexanoyl-CoA. trans-Hex-2-enoyl-CoA + NADPH + H+ <=> Hexanoyl-CoA + NADP+ (R06985, EC 1.3.1.38). Catalysed by mitochondrial enoyl-[acyl-carrier protein] reductase / trans-2-enoyl-CoA reductase: 131148860.
* trans-Oct-2-enoyl-CoA <=> Octanoyl-CoA. Octanoyl-CoA + NADP+ <=> trans-Oct-2-enoyl-CoA + NADPH + H+ (R03776, EC 1.3.1.38). Catalysed by mitochondrial enoyl-[acyl-carrier protein] reductase / trans-2-enoyl-CoA reductase: 131148860.
* trans-Dec-2-enoyl-CoA <=> Decanoyl-CoA. Decanoyl-CoA + NADP+ <=> trans-Dec-2-enoyl-CoA + NADPH + H+ (R04753, EC 1.3.1.38). Catalysed by mitochondrial enoyl-[acyl-carrier protein] reductase / trans-2-enoyl-CoA reductase: 131148860.
* 2-trans-Dodecenoyl-CoA <=> Lauroyl-CoA. Lauroyl-CoA + NADP+ <=> 2-trans-Dodecenoyl-CoA + NADPH + H+ (R03856, EC 1.3.1.38). Catalysed by mitochondrial enoyl-[acyl-carrier protein] reductase / trans-2-enoyl-CoA reductase: 131148860.
* trans-Tetradec-2-enoyl-CoA <=> Tetradecanoyl-CoA. Tetradecanoyl-CoA + NADP+ <=> trans-Tetradec-2-enoyl-CoA + NADPH + H+ (R03989, EC 1.3.1.38). Catalysed by mitochondrial enoyl-[acyl-carrier protein] reductase / trans-2-enoyl-CoA reductase: 131148860.
* trans-Hexadec-2-enoyl-CoA <=> Palmitoyl-CoA. Palmitoyl-CoA + NADP+ <=> trans-Hexadec-2-enoyl-CoA + NADPH + H+ (R01278, EC 1.3.1.38). Catalysed by mitochondrial enoyl-[acyl-carrier protein] reductase / trans-2-enoyl-CoA reductase: 131148860.
* Zymosterol <=> Fecosterol. S-Adenosyl-L-methionine + Zymosterol <=> S-Adenosyl-L-homocysteine + Fecosterol (R04427, EC 2.1.1.41). Catalysed by sterol 24-C-methyltransferase: 131165006.
* Succinate semialdehyde <=> 4-Hydroxybutanoic acid. 4-Hydroxybutanoic acid + NADP+ <=> Succinate semialdehyde + H+ + NADPH (R09281, EC 1.1.1.-). Catalysed by glyoxylate/succinic semialdehyde reductase: 131147814, 131164936.
* Vindoline + Catharanthine <=> 3',4'-Anhydrovinblastine (R05858). Catalysed by peroxidase PRX1: 131162895.
* Citrate <=> Acetyl-CoA. ATP + Citrate + CoA <=> ADP + Orthophosphate + Acetyl-CoA + Oxaloacetate (R00352, EC 2.3.3.8). Catalysed by ATP citrate (pro-S)-lyase: 131144924, 131151682, 131151888, 131154391.
* 2-Oxoglutarate <=> L-Glutamate. L-Glutamate + NADP+ + H2O <=> 2-Oxoglutarate + Ammonia + NADPH + H+ (R00248, EC 1.4.1.3, 1.4.1.4). Catalysed by glutamate dehydrogenase (NAD(P)+): 131159781, 131163799, 131167869; glutamate dehydrogenase (NADP+): 131164027.
* Isopentenyl phosphate <=> Isopentenyl diphosphate. ATP + Isopentenyl phosphate <=> ADP + Isopentenyl diphosphate (R10093, EC 2.7.4.26). Catalysed by isopentenyl phosphate kinase: 131143734.
* (S)-2,3-Epoxysqualene <=> beta-Amyrin (R06469, EC 5.4.99.39). Catalysed by beta-amyrin synthase: 131157465.
* beta-Amyrin <=> Oleanolic acid. beta-Amyrin + 3 Oxygen + 3 [Reduced NADPH---hemoprotein reductase] <=> Oleanolic acid + 3 [Oxidized NADPH---hemoprotein reductase] + 4 H2O (R10924, EC 1.14.14.126). Catalysed by beta-amyrin 28-monooxygenase: 131151629, 131151630, 131151632, 131165878, 131166051, 131166194.
* 2-Oxoadipate <=> (R)-2-Hydroxyglutarate. 2-Oxoadipate + Oxygen <=> (R)-2-Hydroxyglutarate + CO2 (R13011, EC 1.13.11.93). Catalysed by 2-oxoadipate dioxygenase/decarboxylase: 131144893.
* Dodecanoyl-[acyl-carrier protein] <=> Dodecanoic acid. Dodecanoyl-[acyl-carrier protein] + H2O <=> Acyl-carrier protein + Dodecanoic acid (R04014, EC 3.1.2.14, 3.1.2.21). Catalysed by fatty acyl-ACP thioesterase B: 131158108, 131161006.
* (+)-Pinoresinol <=> Lariciresinol. Lariciresinol + NADP+ <=> (+)-Pinoresinol + NADPH + H+ (R10225, EC 1.23.1.1). Catalysed by pinoresinol/lariciresinol reductase: 131164875.
* Lariciresinol <=> Secoisolariciresinol. Secoisolariciresinol + NADP+ <=> Lariciresinol + NADPH + H+ (R10226, EC 1.23.1.2). Catalysed by pinoresinol/lariciresinol reductase: 131164875.
* Xylitol <=> D-Xylulose. Xylitol + NAD+ <=> D-Xylulose + NADH + H+ (R01896, EC 1.1.1.14). Catalysed by L-iditol 2-dehydrogenase: 131145447, 131145448.
* D-Xylulose <=> D-Xylulose 5-phosphate. ATP + D-Xylulose <=> ADP + D-Xylulose 5-phosphate (R01639, EC 2.7.1.17). Catalysed by xylulokinase: 131161273.
* (GlcNAc)3 (Man)5 (Asn)1 <=> (GlcNAc)3 (Man)3 (Asn)1. G00013 + 2 H2O <=> G00014 + 2 alpha-D-Mannose (R05984, EC 3.2.1.114). Catalysed by alpha-mannosidase II: 131160561.
* (GlcNAc)3 (Man)3 (Asn)1 <=> (GlcNAc)4 (Man)3 (Asn)1. UDP-N-acetyl-D-glucosamine + G00014 <=> UDP + G00015 (R05985, EC 2.4.1.143). Catalysed by alpha-1,6-mannosyl-glycoprotein beta-1,2-N-acetylglucosaminyltransferase: 131149168.
* (GlcNAc)4 (Man)3 (Asn)1 <=> (GlcNAc)5 (Man)3 (Asn)1. UDP-N-acetyl-D-glucosamine + G00015 <=> UDP + G00019 (R05986, EC 2.4.1.144). Catalysed by beta-1,4-mannosyl-glycoprotein beta-1,4-N-acetylglucosaminyltransferase: 131144261, 131157344, 131168421.
* Heparan sulfate <=> (GlcA)2 (GlcN)1 (GlcNAc)1 (LIdoA)1 (S)4. Heparan sulfate + H2O <=> Heparan sulfate + G13034 (R07811, EC 3.2.1.166). Catalysed by heparanase: 131144596, 131146317, 131151091, 131158182, 131158183.
* (GlcA)2 (GlcNAc)2 (S)2 <=> (GlcA)2 (GlcNAc)1 (S)2. G13038 + H2O <=> G13039 + N-Acetyl-D-glucosamine (R07816, EC 3.2.1.50). Catalysed by alpha-N-acetylglucosaminidase: 131165002.
* 5-Carboxy-2-pentenoyl-CoA <=> (3S)-3-Hydroxyadipyl-CoA. 5-Carboxy-2-pentenoyl-CoA + H2O <=> (3S)-3-Hydroxyadipyl-CoA (R06942, EC 4.2.1.17). Catalysed by enoyl-CoA hydratase: 131150562.
* (3S)-3-Hydroxyadipyl-CoA <=> 3-Oxoadipyl-CoA. (3S)-3-Hydroxyadipyl-CoA + NAD+ <=> 3-Oxoadipyl-CoA + NADH + H+ (R06941, EC 1.1.1.157). Catalysed by 3-hydroxybutyryl-CoA dehydrogenase: 131153888.
* 3,4-Dihydroxy-L-phenylalanine <=> 4,5-seco-Dopa. 3,4-Dihydroxy-L-phenylalanine + Oxygen <=> 4,5-seco-Dopa (R08836, EC 1.13.11.-). Catalysed by 4,5-DOPA dioxygenase extradiol: 131160675.
* (2S,3R)-3-Hydroxybutane-1,2,3-tricarboxylate <=> Succinate. (2S,3R)-3-Hydroxybutane-1,2,3-tricarboxylate <=> Pyruvate + Succinate (R00409, EC 4.1.3.30). Catalysed by isocitrate/methylisocitrate lyase: 131150769.
* Oxaloacetate <=> Phosphoenolpyruvate. ATP + Oxaloacetate <=> ADP + Phosphoenolpyruvate + CO2 (R00341, EC 4.1.1.49). Catalysed by phosphoenolpyruvate carboxykinase (ATP): 131150577, 131161472.
* N-Acetyl-L-citrulline <=> L-Citrulline. N-Acetyl-L-citrulline + H2O <=> Acetate + L-Citrulline (R09107, EC 3.5.1.16). Catalysed by acetylornithine deacetylase: 131164982.
* Indoleglycerol phosphate <=> Indole. Indoleglycerol phosphate <=> Indole + D-Glyceraldehyde 3-phosphate (R02340, EC 4.2.1.20). Catalysed by tryptophan synthase alpha chain: 131150660; tryptophan synthase beta chain: 131153019; tryptophan synthase beta chain: 131143803.
* Acetate <=> Acetyl-CoA. ATP + Acetate + CoA <=> AMP + Diphosphate + Acetyl-CoA (R00235, EC 6.2.1.1). Catalysed by acetyl-CoA synthetase: 131167891; acetate/butyrate---CoA ligase: 131151066.
* Formate + Tetrahydrofolate <=> 10-Formyltetrahydrofolate. Tetrahydrofolate + Formate + ATP <=> ADP + Orthophosphate + 10-Formyltetrahydrofolate (R00943, EC 6.3.4.3). Catalysed by formate--tetrahydrofolate ligase: 131149298.
* 5,10-Methylenetetrahydrofolate <=> 5-Methyltetrahydrofolate. 5-Methyltetrahydrofolate + NAD+ <=> 5,10-Methylenetetrahydrofolate + NADH + H+ (R07168, EC 1.5.1.54). Catalysed by methylenetetrahydrofolate reductase (NADH): 131156521.
* 2-Oxo-3-hydroxy-4-phosphobutanoate <=> O-Phospho-4-hydroxy-L-threonine. O-Phospho-4-hydroxy-L-threonine + 2-Oxoglutarate <=> 2-Oxo-3-hydroxy-4-phosphobutanoate + L-Glutamate (R05085, EC 2.6.1.52). Catalysed by phosphoserine aminotransferase: 131150287.
* Pyridoxine phosphate <=> Pyridoxal phosphate. Pyridoxine phosphate + Oxygen <=> Hydrogen peroxide + Pyridoxal phosphate (R00278, EC 1.4.3.5). Catalysed by pyridoxamine 5'-phosphate oxidase: 131166106.
* D-Glyceraldehyde 3-phosphate <=> 3-Phospho-D-glycerate. D-Glyceraldehyde 3-phosphate + NADP+ + H2O <=> 3-Phospho-D-glycerate + NADPH + H+ (R01058, EC 1.2.1.9). Catalysed by glyceraldehyde-3-phosphate dehydrogenase (NADP+): 131150546, 131158865.
* 2-trans,6-trans-Farnesal <=> Farnesoic acid. 2-trans,6-trans-Farnesal + NAD+ + H2O <=> Farnesoic acid + NADH + H+ (R08146, EC 1.2.1.3). Catalysed by aldehyde dehydrogenase (NAD+): 131144348, 131145464, 131147861, 131148976, 131160208, 131161962, 131164840, 131168043.
* Carbamoyl phosphate <=> N-Carbamoyl-L-aspartate. Carbamoyl phosphate + L-Aspartate <=> Orthophosphate + N-Carbamoyl-L-aspartate (R01397, EC 2.1.3.2). Catalysed by aspartate carbamoyltransferase catalytic subunit: 131164484.
* N-Carbamoyl-L-aspartate <=> (S)-Dihydroorotate. (S)-Dihydroorotate + H2O <=> N-Carbamoyl-L-aspartate (R01993, EC 3.5.2.3). Catalysed by dihydroorotase: 131149256.
* (S)-Dihydroorotate <=> Orotate. (S)-Dihydroorotate + Quinone <=> Orotate + Hydroquinone (R01868, EC 1.3.5.2). Catalysed by dihydroorotate dehydrogenase: 131154556.
* Orotate + 5-Phospho-alpha-D-ribose 1-diphosphate <=> Orotidine 5'-phosphate. Orotidine 5'-phosphate + Diphosphate <=> Orotate + 5-Phospho-alpha-D-ribose 1-diphosphate (R01870, EC 2.4.2.10). Catalysed by uridine monophosphate synthetase: 131163827.
* Orotidine 5'-phosphate <=> UMP. Orotidine 5'-phosphate <=> UMP + CO2 (R00965, EC 4.1.1.23). Catalysed by uridine monophosphate synthetase: 131163827.
* Starch <=> Maltodextrin. Starch + n H2O <=> (n+1) Maltodextrin (R11261, EC 3.2.1.68). Catalysed by isoamylase: 131156746, 131161699, 131166417.
* L-Threonine <=> 2-Oxobutanoate. L-Threonine <=> 2-Oxobutanoate + Ammonia (R00996, EC 4.3.1.19). Catalysed by threonine dehydratase: 131167294, 131167296.
* L-Tyrosine <=> Tyramine. L-Tyrosine <=> Tyramine + CO2 (R00736, EC 4.1.1.28). Catalysed by aromatic-L-amino-acid/L-tryptophan decarboxylase: 131143848, 131143850, 131144546, 131144558, 131144559, 131149655, 131155814.
* (2R)-3-Sulfolactate <=> 3-Sulfopyruvate. (2R)-3-Sulfolactate + NAD+ <=> 3-Sulfopyruvate + NADH + H+ (R07136, EC 1.1.1.37). Catalysed by malate dehydrogenase: 131150688, 131156426; malate dehydrogenase: 131145125, 131146692, 131160610, 131165108.
* L-Tyrosine <=> N-Hydroxy-L-tyrosine. L-Tyrosine + Oxygen + [Reduced NADPH---hemoprotein reductase] <=> N-Hydroxy-L-tyrosine + [Oxidized NADPH---hemoprotein reductase] + H2O (R00730, EC 1.14.14.36). Catalysed by tyrosine N-monooxygenase: 131159634, 131159913, 131160740, 131160782, 131160786.

Name of this pathway: Metabolic pathways - Malania oleifera
KEGG pathway mof01100
